# Pyruvate metabolism - Campylobacter coli FB1
KEGG pathway ccof00620
Organism: Campylobacter coli FB1 (Prokaryotes > Bacteria > Campylobacterota > Campylobacter)
Projected from a reference pathway through KEGG orthologs, so not all of it need apply to this organism.
Class: Metabolism > Carbohydrate metabolism

Phosphate acetyltransferase-acetate kinase pathway, acetyl-CoA => acetate (module M00579, complete in this genome)
Step 1: Acetyl-CoA <=> Acetyl phosphate. Acetyl-CoA + Orthophosphate <=> CoA + Acetyl phosphate (R00230, EC 2.3.1.8). Catalysed by phosphate acetyltransferase: pta (VC76_03380).
Step 2: Acetyl phosphate <=> Acetate. ATP + Acetate <=> ADP + Acetyl phosphate (R00315, EC 2.7.2.1). Catalysed by acetate kinase: ackA (VC76_03385).

Further reactions
  Pyruvate <=> Acetyl-CoA. 2 Reduced ferredoxin + Acetyl-CoA + CO2 + 2 H+ <=> 2 Oxidized ferredoxin + Pyruvate + CoA (R01196, EC 1.2.7.1, 1.2.7.11). Catalysed by 2-oxoglutarate/2-oxoacid ferredoxin oxidoreductase subunit alpha: korA (VC76_02795); 2-oxoglutarate/2-oxoacid ferredoxin oxidoreductase subunit beta: korB (VC76_02800); pyruvate-ferredoxin/flavodoxin oxidoreductase: nifJ (VC76_07285).
  Pyruvate <=> Acetyl-CoA. Pyruvate + CoA + Oxidized flavodoxin <=> Acetyl-CoA + CO2 + Reduced flavodoxin (R10866, EC 1.2.8.1). Catalysed by pyruvate-ferredoxin/flavodoxin oxidoreductase: nifJ.
  (S)-Malate <=> Pyruvate + CO2. (S)-Malate + NADP+ <=> Pyruvate + CO2 + NADPH + H+ (R00216, EC 1.1.1.40). Catalysed by malate dehydrogenase (oxaloacetate-decarboxylating)(NADP+): maeB (VC76_06460).
  Oxaloacetate <=> (S)-Malate. (S)-Malate + NAD+ <=> Oxaloacetate + NADH + H+ (R00342, EC 1.1.1.37). Catalysed by malate dehydrogenase: mdh (VC76_02775).
  Phosphoenolpyruvate => Pyruvate. ATP + Pyruvate <=> ADP + Phosphoenolpyruvate (R00200, EC 2.7.1.40). Catalysed by pyruvate kinase: pyk (VC76_02055).
  Acetate <=> Acetyl adenylate. ATP + Acetate <=> Diphosphate + Acetyl adenylate (R00316, EC 6.2.1.1). Catalysed by acetyl-CoA synthetase: acsA_2 (VC76_07585).
  Acetyl adenylate <=> Acetyl-CoA. Acetyl adenylate + CoA <=> AMP + Acetyl-CoA (R00236, EC 6.2.1.1). Catalysed by acetyl-CoA synthetase: acsA_2.
  Pyruvate => Oxaloacetate. ATP + Pyruvate + HCO3- <=> ADP + Orthophosphate + Oxaloacetate (R00344, EC 6.4.1.1). Catalysed by pyruvate carboxylase subunit A: cfiB (VC76_05045); pyruvate carboxylase subunit B: cfiA (VC76_04700).
  Acetyl-CoA => Malonyl-CoA. ATP + Acetyl-CoA + HCO3- <=> ADP + Orthophosphate + Malonyl-CoA (R00742, EC 6.4.1.2). Catalysed by acetyl-CoA carboxylase, biotin carboxylase subunit: accC (VC76_06475); acetyl-CoA carboxylase carboxyl transferase subunit alpha: accA (VC76_02310); acetyl-CoA carboxylase carboxyl transferase subunit beta: accD (VC76_08100); acetyl-CoA carboxylase biotin carboxyl carrier protein: accB (VC76_06480).
  Acetyl-CoA => alpha-Isopropylmalate. alpha-Isopropylmalate + CoA <=> Acetyl-CoA + 3-Methyl-2-oxobutanoic acid + H2O (R01213, EC 2.3.3.13). Catalysed by 2-isopropylmalate synthase: VC76_02835, leuA (VC76_08560).
  (R)-Lactate => Pyruvate. (R)-Lactate + Acceptor <=> Pyruvate + Reduced acceptor (R00297, EC 1.1.99.6). Catalysed by D-lactate dehydrogenase: VC76_00970.
  Oxaloacetate <=> Phosphoenolpyruvate. ATP + Oxaloacetate <=> ADP + Phosphoenolpyruvate + CO2 (R00341, EC 4.1.1.49). Catalysed by phosphoenolpyruvate carboxykinase (ATP): pckA (VC76_04695).
  Phosphoenolpyruvate => Pyruvate. Nucleoside triphosphate + Pyruvate <=> NDP + Phosphoenolpyruvate (R02320, EC 2.7.1.40). Catalysed by pyruvate kinase: pyk.
  (S)-Malate <=> Fumarate. (S)-Malate <=> Fumarate + H2O (R01082, EC 4.2.1.2). Catalysed by fumarate hydratase, class II: fumC (VC76_06845).
  Fumarate => Succinate. Quinone + Succinate <=> Hydroquinone + Fumarate (R02164, EC 1.3.5.1). Catalysed by succinate dehydrogenase flavoprotein subunit: frdA (VC76_02140); succinate dehydrogenase iron-sulfur subunit: frdB (VC76_02145); succinate dehydrogenase subunit C: frdC (VC76_02135).
  (S)-Malate <=> Oxaloacetate. (S)-Malate + FAD <=> Oxaloacetate + FADH2 (R01257, EC 1.1.5.4). Catalysed by malate dehydrogenase (quinone): mqo (VC76_02060).
  (S)-Lactate <=> Pyruvate. (S)-Lactate + NAD+ <=> Pyruvate + NADH + H+ (R00703, EC 1.1.1.27). Catalysed by L-lactate dehydrogenase: ldh (VC76_05735).
  Ethanol <=> Acetaldehyde. Ethanol + NADP+ <=> Acetaldehyde + NADPH + H+ (R00746, EC 1.1.1.2). Catalysed by alcohol dehydrogenase (NADP+): adhA (VC76_07650).
  (R)-S-Lactoylglutathione => (R)-Lactate. (R)-S-Lactoylglutathione + H2O <=> Glutathione + (R)-Lactate (R01736, EC 3.1.2.6). Catalysed by hydroxyacylglutathione hydrolase: VC76_03930.
  Methylglyoxal => Pyruvate. Methylglyoxal + NAD+ + H2O <=> Pyruvate + NADH + H+ (R00203, EC 1.2.1.22). Catalysed by lactaldehyde dehydrogenase / glycolaldehyde dehydrogenase: aldA (VC76_02575).
  (S)-Lactaldehyde => (S)-Lactate. (S)-Lactaldehyde + NAD+ + H2O <=> (S)-Lactate + NADH + H+ (R01446, EC 1.2.1.22). Catalysed by lactaldehyde dehydrogenase / glycolaldehyde dehydrogenase: aldA.

Other genes on the map
  VC76_00105: Ureidoglycolate lyase [K29029; EC 5.3.2.2]

Compounds on the reference map, across all species
Pyruvate; Acetyl-CoA; Acetate; Oxaloacetate; Succinate; Formate; Thiamin diphosphate; Phosphoenolpyruvate; Malonyl-CoA; Acetaldehyde; Fumarate; (S)-Malate; (S)-Lactate; Acetyl phosphate; (R)-Lactate; Acetoacetyl-CoA; (S)-Lactaldehyde; Ethanol; Methylglyoxal; (R)-Lactaldehyde; (R)-2-Hydroxybutane-1,2,4-tricarboxylate; (R)-2-Ethylmalate; alpha-Isopropylmalate; Acetylenedicarboxylate; (R)-S-Lactoylglutathione; 2-Hydroxyethylenedicarboxylate; 2-(alpha-Hydroxyethyl)thiamine diphosphate; Acetyl adenylate; 2-Propylmalate; Enzyme N6-(lipoyl)lysine; Enzyme N6-(dihydrolipoyl)lysine; [Dihydrolipoyllysine-residue acetyltransferase] S-acetyldihydrolipoyllysine

Modules complete in this genome
  Phosphate acetyltransferase-acetate kinase pathway, acetyl-CoA => acetate (M00579)
  Pyruvate oxidation, pyruvate => acetyl-CoA (M00307)

Related pathways
  Glycolysis / Gluconeogenesis; Citrate cycle (TCA cycle); Fatty acid biosynthesis; Alanine, aspartate and glutamate metabolism; Glycine, serine and threonine metabolism; Valine, leucine and isoleucine biosynthesis; Lysine biosynthesis; Glyoxylate and dicarboxylate metabolism; Propanoate metabolism; Butanoate metabolism; Nicotinate and nicotinamide metabolism
